One subsystem of AGORA2 Streptococcus agalactiae CCUG 37736, a genome-scale metabolic model of Streptococcus agalactiae CCUG 37736, version 2.01: 7 reactions and 1 gene.

1. Ferrochelatase, Cytosol
   Fe2+ + Protoporphyrin → 2 H+ + Protoheme  (cytosol)

2. glutamate-1-semialdehyde aminotransferase, EC 5.4.3.8
   L-Glutamate 1-semialdehyde ⇌ 5-Amino-4-oxopentanoate  (cytosol)

3. Porphobilinogen Synthase, EC 4.2.1.24
   2 5-Amino-4-oxopentanoate → 2 H2O + H+ + Porphobilinogen  (cytosol)

4. Hydroxymethylbilane Synthase, EC 2.5.1.61, 4.3.1.8
   H2O + 4 Porphobilinogen → Hydroxymethylbilane + 4 Ammonium  (cytosol)

5. Uroporphyrinogen-Iii Synthase, EC 4.2.1.75
   Hydroxymethylbilane → H2O + Uroporphyrinogen III  (cytosol)

6. Uroporphyrinogen Decarboxylase (Uroporphyrinogen Iii), EC 4.1.1.37
   4 H+ + Uroporphyrinogen III → 4 CO2 + Coproporphyrinogen III  (cytosol)

7. Coproporphyrinogen Oxidase (O2 Required), EC 1.3.3.3
   Coproporphyrinogen III + 2 H+ + O2 → 2 CO2 + 2 H2O + Protoporphyrinogen IX  (cytosol)
   Genes: SAG0059_RS116865

Subsystem: Heme synthesis